A KEGG organism pathway
Organism: Sulfurospirillum halorespirans (Prokaryotes > Bacteria > Campylobacterota > Sulfurospirillum) (part 3 of 6)
Derived from the reference map by orthology, which does not show that the pathway is active here.

## Reaction sequence 41
Alternative to steps 4-5: 2-Oxoglutarate <=> Succinyl-CoA. 2 Reduced ferredoxin + Succinyl-CoA + CO2 + 2 H+ <=> 2 Oxidized ferredoxin + 2-Oxoglutarate + CoA (R01197, EC 1.2.7.11, 1.2.7.3). Catalysed by 2-oxoglutarate/2-oxoacid ferredoxin oxidoreductase subunit alpha: SHALO_1424; 2-oxoglutarate/2-oxoacid ferredoxin oxidoreductase subunit beta: SHALO_1425; 2-oxoglutarate ferredoxin oxidoreductase subunit delta: SHALO_1423; 2-oxoglutarate ferredoxin oxidoreductase subunit gamma: SHALO_1426.
Step 7: Succinyl-CoA <=> Succinate. ATP + Succinate + CoA <=> ADP + Orthophosphate + Succinyl-CoA (R00405, EC 6.2.1.5). Catalysed by succinyl-CoA synthetase alpha subunit: SHALO_1422; succinyl-CoA synthetase beta subunit: SHALO_1421.
Step 8: Succinate <=> Fumarate. Quinone + Succinate <=> Hydroquinone + Fumarate (R02164, EC 1.3.5.1). Catalysed by succinate dehydrogenase flavoprotein subunit: SHALO_0543; succinate dehydrogenase iron-sulfur subunit: SHALO_0899, SHALO_2694; succinate dehydrogenase cytochrome b subunit: SHALO_0900, SHALO_1316, SHALO_2693; succinate dehydrogenase iron-sulfur subunit: SHALO_0544; succinate dehydrogenase subunit C: SHALO_0542.
Step 9: Fumarate <=> (S)-Malate. (S)-Malate <=> Fumarate + H2O (R01082, EC 4.2.1.2). Catalysed by fumarate hydratase subunit alpha: SHALO_1635; fumarate hydratase subunit beta: SHALO_1634; fumarate hydratase, class II: SHALO_1430.
Step 10: (S)-Malate <=> Oxaloacetate. (S)-Malate + NAD+ <=> Oxaloacetate + NADH + H+ (R00342, EC 1.1.1.37). Catalysed by malate dehydrogenase: SHALO_1420. Alternatively: (S)-Malate + Quinone <=> Oxaloacetate + Hydroquinone (R00361, EC 1.1.5.4). Catalysed by malate dehydrogenase (quinone): SHALO_0662.

## Reaction sequence 42 (genes listed for only part of it)
Step 1: Acetyl-CoA <=> Pyruvate. 2 Reduced ferredoxin + Acetyl-CoA + CO2 + 2 H+ <=> 2 Oxidized ferredoxin + Pyruvate + CoA (R01196, EC 1.2.7.1, 1.2.7.11). Catalysed by 2-oxoglutarate/2-oxoacid ferredoxin oxidoreductase subunit alpha: SHALO_1424; 2-oxoglutarate/2-oxoacid ferredoxin oxidoreductase subunit beta: SHALO_1425; pyruvate-ferredoxin/flavodoxin oxidoreductase: SHALO_2324. Alternatively: Pyruvate + CoA + Oxidized flavodoxin <=> Acetyl-CoA + CO2 + Reduced flavodoxin (R10866, EC 1.2.8.1). Catalysed by pyruvate-ferredoxin/flavodoxin oxidoreductase: SHALO_2324.
Step 2: Pyruvate <=> Phosphoenolpyruvate. ATP + Pyruvate + H2O <=> AMP + Phosphoenolpyruvate + Orthophosphate (R00199, EC 2.7.9.2). Catalysed by pyruvate, water dikinase: SHALO_1561.
Step 3: Phosphoenolpyruvate <=> Oxaloacetate. Reaction R00345. No gene is listed for this step.
Alternative to steps 2-3: Pyruvate <=> Oxaloacetate. ATP + Pyruvate + HCO3- <=> ADP + Orthophosphate + Oxaloacetate (R00344, EC 6.4.1.1). Catalysed by pyruvate carboxylase subunit A: SHALO_2302; pyruvate carboxylase subunit B: SHALO_0793.
Step 4: Oxaloacetate <=> (S)-Malate. Reaction R00342 (SHALO_1420), as in step 10 of reaction sequence 41.
Step 5: (S)-Malate <=> Fumarate. Reaction R01082 (SHALO_1635, SHALO_1634, SHALO_1430), as in step 9 of reaction sequence 41.
Step 6: Fumarate <=> Succinate. Reaction R02164 (SHALO_0543, SHALO_0899, SHALO_2694, SHALO_0900, SHALO_1316, SHALO_2693, SHALO_0544, SHALO_0542), as in step 8 of reaction sequence 41.
Step 7: Succinate <=> Succinyl-CoA. Reaction R00405 (SHALO_1422, SHALO_1421), as in step 7 of reaction sequence 41.
Step 8: Succinyl-CoA <=> 2-Oxoglutarate. Reaction R01197 (SHALO_1424, SHALO_1425, SHALO_1423, SHALO_1426), as in the alternative to steps 4-5 of reaction sequence 41.
Step 9: 2-Oxoglutarate <=> Isocitrate. Reaction R00267 (SHALO_1419), as in step 3 of reaction sequence 11.
Step 10: Isocitrate <=> cis-Aconitate. Reaction R01900 (SHALO_1559), as in step 2 of reaction sequence 11.
Step 11: cis-Aconitate <=> Citrate. Reaction R01325 (SHALO_1559), as in step 2 of reaction sequence 11.
Step 12: Citrate <=> (3S)-Citryl-CoA. Reaction R01322. No gene is listed for this step.
Step 13: (3S)-Citryl-CoA <=> Oxaloacetate + Acetyl-CoA. Reaction R00354. No gene is listed for this step.

## Reaction sequence 43 (genes listed for only part of it)
Step 1: 5-Phospho-alpha-D-ribose 1-diphosphate + L-Glutamine <=> 5-Phosphoribosylamine. 5-Phosphoribosylamine + Diphosphate + L-Glutamate <=> L-Glutamine + 5-Phospho-alpha-D-ribose 1-diphosphate + H2O (R01072, EC 2.4.2.14). Catalysed by amidophosphoribosyltransferase: SHALO_0219.
Step 2: 5-Phosphoribosylamine <=> 5'-Phosphoribosylglycinamide. ATP + 5-Phosphoribosylamine + Glycine <=> ADP + Orthophosphate + 5'-Phosphoribosylglycinamide (R04144, EC 6.3.4.13). Catalysed by phosphoribosylamine---glycine ligase: SHALO_0768.
Step 3: 5'-Phosphoribosylglycinamide <=> 5'-Phosphoribosyl-N-formylglycinamide. 10-Formyltetrahydrofolate + 5'-Phosphoribosylglycinamide <=> Tetrahydrofolate + 5'-Phosphoribosyl-N-formylglycinamide (R04325, EC 2.1.2.2). Catalysed by phosphoribosylglycinamide formyltransferase 1: SHALO_2783. Alternatively: Formate + ATP + 5'-Phosphoribosylglycinamide <=> ADP + Orthophosphate + 5'-Phosphoribosyl-N-formylglycinamide (R06974, EC 6.3.1.21). Catalysed by phosphoribosylglycinamide formyltransferase 2: SHALO_2311.
Step 4: 5'-Phosphoribosyl-N-formylglycinamide <=> 2-(Formamido)-N1-(5'-phosphoribosyl)acetamidine. ATP + 5'-Phosphoribosyl-N-formylglycinamide + L-Glutamine + H2O <=> ADP + Orthophosphate + 2-(Formamido)-N1-(5'-phosphoribosyl)acetamidine + L-Glutamate (R04463, EC 6.3.5.3). Catalysed by phosphoribosylformylglycinamidine synthase subunit PurS: SHALO_1763; phosphoribosylformylglycinamidine synthase subunit PurQ / glutaminase: SHALO_1764; phosphoribosylformylglycinamidine synthase subunit PurL: SHALO_1815.
Step 5: 2-(Formamido)-N1-(5'-phosphoribosyl)acetamidine <=> Aminoimidazole ribotide. ATP + 2-(Formamido)-N1-(5'-phosphoribosyl)acetamidine <=> ADP + Orthophosphate + Aminoimidazole ribotide (R04208, EC 6.3.3.1). Catalysed by phosphoribosylformylglycinamidine cyclo-ligase: SHALO_0113.
Step 6: Aminoimidazole ribotide <=> 5-Carboxyamino-1-(5-phospho-D-ribosyl)imidazole. Reaction R07404. No gene is listed for this step.
Step 7: 5-Carboxyamino-1-(5-phospho-D-ribosyl)imidazole <=> 1-(5-Phospho-D-ribosyl)-5-amino-4-imidazolecarboxylate (R07405, EC 5.4.99.18). Catalysed by 5-(carboxyamino)imidazole ribonucleotide mutase: SHALO_2041.
Step 8: 1-(5-Phospho-D-ribosyl)-5-amino-4-imidazolecarboxylate <=> 1-(5'-Phosphoribosyl)-5-amino-4-(N-succinocarboxamide)-imidazole. ATP + 1-(5-Phospho-D-ribosyl)-5-amino-4-imidazolecarboxylate + L-Aspartate <=> ADP + Orthophosphate + 1-(5'-Phosphoribosyl)-5-amino-4-(N-succinocarboxamide)-imidazole (R04591, EC 6.3.2.6). Catalysed by phosphoribosylaminoimidazole-succinocarboxamide synthase: SHALO_1762.
Step 9: 1-(5'-Phosphoribosyl)-5-amino-4-(N-succinocarboxamide)-imidazole <=> 1-(5'-Phosphoribosyl)-5-amino-4-imidazolecarboxamide. 1-(5'-Phosphoribosyl)-5-amino-4-(N-succinocarboxamide)-imidazole <=> Fumarate + 1-(5'-Phosphoribosyl)-5-amino-4-imidazolecarboxamide (R04559, EC 4.3.2.2). Catalysed by adenylosuccinate lyase: SHALO_0099.
Step 10: 1-(5'-Phosphoribosyl)-5-amino-4-imidazolecarboxamide <=> 1-(5'-Phosphoribosyl)-5-formamido-4-imidazolecarboxamide. 10-Formyltetrahydrofolate + 1-(5'-Phosphoribosyl)-5-amino-4-imidazolecarboxamide <=> Tetrahydrofolate + 1-(5'-Phosphoribosyl)-5-formamido-4-imidazolecarboxamide (R04560, EC 2.1.2.3). Catalysed by phosphoribosylaminoimidazolecarboxamide formyltransferase / IMP cyclohydrolase: SHALO_1805.
Step 11: 1-(5'-Phosphoribosyl)-5-formamido-4-imidazolecarboxamide <=> IMP. IMP + H2O <=> 1-(5'-Phosphoribosyl)-5-formamido-4-imidazolecarboxamide (R01127, EC 3.5.4.10). Catalysed by phosphoribosylaminoimidazolecarboxamide formyltransferase / IMP cyclohydrolase: SHALO_1805.

## Reaction sequence 44 (genes listed for only part of it)
Step 1: GTP <=> Formamidopyrimidine nucleoside triphosphate. Reaction R00428 (SHALO_2776, SHALO_2038), as in step 1 of reaction sequence 9.
Step 2: Formamidopyrimidine nucleoside triphosphate <=> 2,5-Diaminopyrimidine nucleoside triphosphate. Reaction R05046 (SHALO_2776, SHALO_2038), as in step 2 of reaction sequence 9.
Step 3: 2,5-Diaminopyrimidine nucleoside triphosphate <=> 2,5-Diamino-6-(5'-triphosphoryl-3',4'-trihydroxy-2'-oxopentyl)-amino-4-oxopyrimidine. Reaction R05048 (SHALO_2776, SHALO_2038), as in step 3 of reaction sequence 9.
Step 4: 2,5-Diamino-6-(5'-triphosphoryl-3',4'-trihydroxy-2'-oxopentyl)-amino-4-oxopyrimidine <=> 7,8-Dihydroneopterin 3'-triphosphate. Reaction R04639 (SHALO_2776, SHALO_2038), as in step 4 of reaction sequence 9.
Step 5: 7,8-Dihydroneopterin 3'-triphosphate <=> Dihydroneopterin phosphate. Reaction R04638. No gene is listed for this step.
Step 6: Dihydroneopterin phosphate <=> 7,8-Dihydroneopterin. Reaction R04621. No gene is listed for this step.
Step 7: 7,8-Dihydroneopterin <=> 6-(Hydroxymethyl)-7,8-dihydropterin. 7,8-Dihydroneopterin <=> Glycolaldehyde + 6-(Hydroxymethyl)-7,8-dihydropterin (R03504, EC 4.1.2.25). Catalysed by 7,8-dihydroneopterin aldolase/epimerase/oxygenase: SHALO_0281.
Step 8: 6-(Hydroxymethyl)-7,8-dihydropterin <=> 6-Hydroxymethyl-7,8-dihydropterin diphosphate. ATP + 6-(Hydroxymethyl)-7,8-dihydropterin <=> AMP + 6-Hydroxymethyl-7,8-dihydropterin diphosphate (R03503, EC 2.7.6.3). Catalysed by 2-amino-4-hydroxy-6-hydroxymethyldihydropteridine diphosphokinase: SHALO_0377.
Step 9: From the product of step 7: 6-(Hydroxymethyl)-7,8-dihydropterin <=> Dihydropteroate. 6-(Hydroxymethyl)-7,8-dihydropterin + 4-Aminobenzoate <=> Dihydropteroate + H2O (R03066, EC 2.5.1.15). Catalysed by dihydropteroate synthase: SHALO_1730.
Step 10: From the product of step 8: 6-Hydroxymethyl-7,8-dihydropterin diphosphate <=> Dihydropteroate. 6-Hydroxymethyl-7,8-dihydropterin diphosphate + 4-Aminobenzoate <=> Diphosphate + Dihydropteroate (R03067, EC 2.5.1.15). Catalysed by dihydropteroate synthase: SHALO_1730.
Step 11: Dihydropteroate <=> Dihydrofolate. ATP + Dihydropteroate + L-Glutamate <=> ADP + Orthophosphate + Dihydrofolate (R02237, EC 6.3.2.12, 6.3.2.17). Catalysed by dihydrofolate synthase / folylpolyglutamate synthase: SHALO_1996.
Step 12: Dihydrofolate <=> Tetrahydrofolate. Reaction R00936 or R00939. No gene is listed for this step.

## Reaction sequence 45 (genes listed for only part of it)
Step 1: UDP-N-acetyl-alpha-D-glucosamine <=> UDP-3-O-(3-hydroxytetradecanoyl)-N-acetylglucosamine. (3R)-3-Hydroxytetradecanoyl-[acyl-carrier protein] + UDP-N-acetyl-alpha-D-glucosamine <=> Acyl-carrier protein + UDP-3-O-(3-hydroxytetradecanoyl)-N-acetylglucosamine (R04567, EC 2.3.1.129). Catalysed by UDP-N-acetylglucosamine acyltransferase: SHALO_0231.
Step 2: UDP-3-O-(3-hydroxytetradecanoyl)-N-acetylglucosamine <=> UDP-3-O-(3-hydroxytetradecanoyl)-D-glucosamine. UDP-3-O-(3-hydroxytetradecanoyl)-N-acetylglucosamine + H2O <=> UDP-3-O-(3-hydroxytetradecanoyl)-D-glucosamine + Acetate (R04587, EC 3.5.1.108). Catalysed by UDP-3-O-[3-hydroxymyristoyl] N-acetylglucosamine deacetylase: SHALO_0289.
Step 3: UDP-3-O-(3-hydroxytetradecanoyl)-D-glucosamine <=> UDP-2,3-bis(3-hydroxytetradecanoyl)glucosamine. UDP-3-O-(3-hydroxytetradecanoyl)-D-glucosamine + (3R)-3-Hydroxytetradecanoyl-[acyl-carrier protein] <=> UDP-2,3-bis(3-hydroxytetradecanoyl)glucosamine + Acyl-carrier protein (R04550, EC 2.3.1.191). Catalysed by UDP-3-O-[3-hydroxymyristoyl] glucosamine N-acyltransferase: SHALO_1603.
Step 4: UDP-2,3-bis(3-hydroxytetradecanoyl)glucosamine <=> Lipid X. UDP-2,3-bis(3-hydroxytetradecanoyl)glucosamine + H2O <=> UMP + Lipid X (R04549, EC 3.6.1.54). Catalysed by UDP-2,3-diacylglucosamine hydrolase: SHALO_0245.
Step 5: UDP-2,3-bis(3-hydroxytetradecanoyl)glucosamine + Lipid X <=> Lipid A disaccharide. UDP-2,3-bis(3-hydroxytetradecanoyl)glucosamine + Lipid X <=> UDP + Lipid A disaccharide (R04606, EC 2.4.1.182). Catalysed by lipid-A-disaccharide synthase: SHALO_0242.
Step 6: Lipid A disaccharide <=> 2,3,2'3'-Tetrakis(3-hydroxytetradecanoyl)-D-glucosaminyl-1,6-beta-D-glucosamine 1,4'-bisphosphate. ATP + Lipid A disaccharide <=> ADP + 2,3,2'3'-Tetrakis(3-hydroxytetradecanoyl)-D-glucosaminyl-1,6-beta-D-glucosamine 1,4'-bisphosphate (R04657, EC 2.7.1.130). Catalysed by tetraacyldisaccharide 4'-kinase: SHALO_1705.
Step 7: 2,3,2'3'-Tetrakis(3-hydroxytetradecanoyl)-D-glucosaminyl-1,6-beta-D-glucosamine 1,4'-bisphosphate <=> 3-Deoxy-D-manno-octulosonyl-lipid IV(A). 2,3,2'3'-Tetrakis(3-hydroxytetradecanoyl)-D-glucosaminyl-1,6-beta-D-glucosamine 1,4'-bisphosphate + CMP-3-deoxy-D-manno-octulosonate <=> 3-Deoxy-D-manno-octulosonyl-lipid IV(A) + CMP (R04658, EC 2.4.99.12). Catalysed by 3-deoxy-D-manno-octulosonic-acid transferase: SHALO_2036.
Step 8: 3-Deoxy-D-manno-octulosonyl-lipid IV(A) <=> KDO2-lipid IVA. 3-Deoxy-D-manno-octulosonyl-lipid IV(A) + CMP-3-deoxy-D-manno-octulosonate <=> KDO2-lipid IVA + CMP (R05074, EC 2.4.99.13). Catalysed by 3-deoxy-D-manno-octulosonic-acid transferase: SHALO_2036.
Step 9: KDO2-lipid IVA <=> Lauroyl-KDO2-lipid IV(A). Dodecanoyl-[acyl-carrier protein] + KDO2-lipid IVA <=> Lauroyl-KDO2-lipid IV(A) + Acyl-carrier protein (R05146, EC 2.3.1.241). Catalysed by Kdo2-lipid IVA lauroyltransferase/acyltransferase: SHALO_2238.
Step 10: Lauroyl-KDO2-lipid IV(A) <=> KDO2-lipid A. Reaction R05075. No gene is listed for this step.

## Reaction sequence 46 (genes listed for only part of it)
Step 1: L-Aspartate <=> 4-Phospho-L-aspartate. Reaction R00480 (SHALO_1733), as in step 1 of reaction sequence 5.
Step 2: 4-Phospho-L-aspartate <=> L-Aspartate 4-semialdehyde. Reaction R02291 (SHALO_0401), as in step 2 of reaction sequence 5.
Step 3: L-Aspartate 4-semialdehyde <=> L-Homoserine. Reaction R01773 (SHALO_0214), as in step 3 of reaction sequence 14. Alternatively: Reaction R01775 (SHALO_0214), as in step 3 of reaction sequence 14.
Step 4: L-Homoserine <=> O-Succinyl-L-homoserine. Succinyl-CoA + L-Homoserine <=> CoA + O-Succinyl-L-homoserine (R01777, EC 2.3.1.46). Catalysed by homoserine O-acetyltransferase/O-succinyltransferase: SHALO_0652.
Step 5: O-Succinyl-L-homoserine <=> L-Cystathionine. Reaction R03260. No gene is listed for this step.
Step 6: From the product of step 3: L-Homoserine <=> O-Phospho-L-homoserine. Reaction R01771 (SHALO_0291), as in step 4 of reaction sequence 14.
Step 7: O-Phospho-L-homoserine <=> L-Cystathionine. Reaction R13363. No gene is listed for this step.
Step 8: L-Cystathionine <=> L-Homocysteine. L-Cystathionine + H2O <=> L-Homocysteine + Ammonia + Pyruvate (R01286, EC 4.4.1.13). Catalysed by cysteine-S-conjugate beta-lyase: SHALO_1810.
Step 9: L-Homocysteine <=> L-Methionine. 5-Methyltetrahydrofolate + L-Homocysteine <=> Tetrahydrofolate + L-Methionine (R00946, EC 2.1.1.13). Catalysed by 5-methyltetrahydrofolate--homocysteine methyltransferase: SHALO_1879. Alternatively: 5-Methyltetrahydropteroyltri-L-glutamate + L-Homocysteine <=> Tetrahydropteroyltri-L-glutamate + L-Methionine (R04405, EC 2.1.1.14). Catalysed by 5-methyltetrahydropteroyltriglutamate--homocysteine methyltransferase: SHALO_1087.

## Reaction sequence 47 (genes listed for only part of it)
Step 1: Cob(II)yrinate a,c diamide <=> Adenosyl cobyrinate a,c diamide. Reaction R12184. No gene is listed for this step.
Step 2: Adenosyl cobyrinate a,c diamide <=> Adenosyl cobyrinate hexaamide. Adenosyl cobyrinate a,c diamide + 4 L-Glutamine + 4 ATP + 4 H2O <=> Adenosyl cobyrinate hexaamide + 4 L-Glutamate + 4 Orthophosphate + 4 ADP (R05225, EC 6.3.5.10). Catalysed by adenosylcobyric acid synthase: SHALO_1510.
Step 3: Adenosyl cobyrinate hexaamide <=> Adenosyl cobinamide. ATP + Adenosyl cobyrinate hexaamide + (R)-1-Aminopropan-2-ol <=> ADP + Orthophosphate + Adenosyl cobinamide (R07302, EC 6.3.1.10). Catalysed by adenosylcobinamide-phosphate synthase: SHALO_1507.
Step 4: Adenosyl cobinamide <=> Adenosyl cobinamide phosphate. Adenosyl cobinamide + ATP <=> Adenosyl cobinamide phosphate + ADP (R05221, EC 2.7.1.156). Catalysed by adenosylcobinamide kinase / adenosylcobinamide-phosphate guanylyltransferase: SHALO_1509. Alternatively: Adenosyl cobinamide + GTP <=> Adenosyl cobinamide phosphate + GDP (R06558, EC 2.7.1.156). Catalysed by adenosylcobinamide kinase / adenosylcobinamide-phosphate guanylyltransferase: SHALO_1509.
Alternative to steps 3-4: Adenosyl cobyrinate hexaamide <=> Adenosyl cobinamide phosphate. Adenosyl cobyrinate hexaamide + D-1-Aminopropan-2-ol O-phosphate + ATP <=> Adenosyl cobinamide phosphate + ADP + Orthophosphate (R06529, EC 6.3.1.10). Catalysed by adenosylcobinamide-phosphate synthase: SHALO_1507.
Step 5: Adenosyl cobinamide phosphate <=> Adenosine-GDP-cobinamide. Adenosyl cobinamide phosphate + GTP <=> Adenosine-GDP-cobinamide + Diphosphate (R05222, EC 2.7.7.62). Catalysed by adenosylcobinamide kinase / adenosylcobinamide-phosphate guanylyltransferase: SHALO_1509.
Step 6: New starting compound: Dimethylbenzimidazole <=> N1-(5-Phospho-alpha-D-ribosyl)-5,6-dimethylbenzimidazole. Nicotinate D-ribonucleotide + Dimethylbenzimidazole <=> Nicotinate + N1-(5-Phospho-alpha-D-ribosyl)-5,6-dimethylbenzimidazole + H+ (R04148, EC 2.4.2.21). Catalysed by nicotinate-nucleotide--dimethylbenzimidazole phosphoribosyltransferase: SHALO_1511.
Step 7: N1-(5-Phospho-alpha-D-ribosyl)-5,6-dimethylbenzimidazole <=> alpha-Ribazole. N1-(5-Phospho-alpha-D-ribosyl)-5,6-dimethylbenzimidazole + H2O <=> alpha-Ribazole + Orthophosphate (R04594, EC 3.1.3.73). Catalysed by alpha-ribazole phosphatase: SHALO_1514, SHALO_1846.
Step 8: Adenosine-GDP-cobinamide + alpha-Ribazole <=> Cobamide coenzyme. Cobamide coenzyme + GMP <=> Adenosine-GDP-cobinamide + alpha-Ribazole (R05223, EC 2.7.8.26). Catalysed by adenosylcobinamide-GDP ribazoletransferase: SHALO_1513.

## Reaction sequence 48 (genes listed for only part of it)
Step 1: Malonyl-[acyl-carrier protein] <=> Malonyl-[acp] methyl ester. S-Adenosyl-L-methionine + Malonyl-[acyl-carrier protein] <=> S-Adenosyl-L-homocysteine + Malonyl-[acp] methyl ester (R09543, EC 2.1.1.197). Catalysed by malonyl-CoA O-methyltransferase: SHALO_3002.
Step 2: Malonyl-[acp] methyl ester <=> 3-Ketoglutaryl-[acp] methyl ester. Malonyl-[acp] methyl ester + Malonyl-[acyl-carrier protein] <=> 3-Ketoglutaryl-[acp] methyl ester + CO2 + Acyl-carrier protein (R10115, EC 2.3.1.179, 2.3.1.41). Catalysed by 3-oxoacyl-[acyl-carrier-protein] synthase I: SHALO_2724; 3-oxoacyl-[acyl-carrier-protein] synthase II: SHALO_2275.
Step 3: 3-Ketoglutaryl-[acp] methyl ester <=> 3-Hydroxyglutaryl-[acp] methyl ester. 3-Ketoglutaryl-[acp] methyl ester + NADPH + H+ <=> 3-Hydroxyglutaryl-[acp] methyl ester + NADP+ (R10116, EC 1.1.1.100). Catalysed by 3-oxoacyl-[acyl-carrier protein] reductase: SHALO_2277, SHALO_2714.
Step 4: 3-Hydroxyglutaryl-[acp] methyl ester <=> Enoylglutaryl-[acp] methyl ester. 3-Hydroxyglutaryl-[acp] methyl ester <=> Enoylglutaryl-[acp] methyl ester + H2O (R10117, EC 4.2.1.59). Catalysed by 3-hydroxyacyl-[acyl-carrier-protein] dehydratase: SHALO_0230, SHALO_2710.
Step 5: Enoylglutaryl-[acp] methyl ester <=> Glutaryl-[acp] methyl ester. Enoylglutaryl-[acp] methyl ester + NADPH + H+ <=> Glutaryl-[acp] methyl ester + NADP+ (R10118, EC 1.3.1.10). Catalysed by enoyl-[acyl-carrier protein] reductase I: SHALO_0574.
Step 6: Glutaryl-[acp] methyl ester <=> 3-Ketopimeloyl-[acp] methyl ester. Glutaryl-[acp] methyl ester + Malonyl-[acyl-carrier protein] <=> 3-Ketopimeloyl-[acp] methyl ester + CO2 + Acyl-carrier protein (R10119, EC 2.3.1.179, 2.3.1.41). Catalysed by 3-oxoacyl-[acyl-carrier-protein] synthase I: SHALO_2724; 3-oxoacyl-[acyl-carrier-protein] synthase II: SHALO_2275.
Step 7: 3-Ketopimeloyl-[acp] methyl ester <=> 3-Hydroxypimeloyl-[acp] methyl ester. 3-Ketopimeloyl-[acp] methyl ester + NADPH + H+ <=> 3-Hydroxypimeloyl-[acp] methyl ester + NADP+ (R10120, EC 1.1.1.100). Catalysed by 3-oxoacyl-[acyl-carrier protein] reductase: SHALO_2277, SHALO_2714.
Step 8: 3-Hydroxypimeloyl-[acp] methyl ester <=> Enoylpimeloyl-[acp] methyl ester. 3-Hydroxypimeloyl-[acp] methyl ester <=> Enoylpimeloyl-[acp] methyl ester + H2O (R10121, EC 4.2.1.59). Catalysed by 3-hydroxyacyl-[acyl-carrier-protein] dehydratase: SHALO_0230, SHALO_2710.
Step 9: Enoylpimeloyl-[acp] methyl ester <=> Pimeloyl-[acyl-carrier protein] methyl ester. Enoylpimeloyl-[acp] methyl ester + NADPH + H+ <=> Pimeloyl-[acyl-carrier protein] methyl ester + NADP+ (R10122, EC 1.3.1.10). Catalysed by enoyl-[acyl-carrier protein] reductase I: SHALO_0574.
Step 10: Pimeloyl-[acyl-carrier protein] methyl ester <=> Pimeloyl-[acyl-carrier protein]. Reaction R09725. No gene is listed for this step.

## Reaction sequence 49 (genes listed for only part of it)
Step 1: GTP <=> 2,5-Diamino-6-(5-phospho-D-ribosylamino)pyrimidin-4(3H)-one. GTP + 4 H2O <=> Formate + 2,5-Diamino-6-(5-phospho-D-ribosylamino)pyrimidin-4(3H)-one + 2 Orthophosphate (R00425, EC 3.5.4.25). Catalysed by GTP cyclohydrolase II: SHALO_0525, SHALO_1491; 3,4-dihydroxy 2-butanone 4-phosphate synthase / GTP cyclohydrolase II: SHALO_1171, SHALO_1492.
Step 2: 2,5-Diamino-6-(5-phospho-D-ribosylamino)pyrimidin-4(3H)-one <=> 5-Amino-6-(5'-phosphoribosylamino)uracil. 2,5-Diamino-6-(5-phospho-D-ribosylamino)pyrimidin-4(3H)-one + H2O <=> 5-Amino-6-(5'-phosphoribosylamino)uracil + Ammonia (R03459, EC 3.5.4.26). Catalysed by diaminohydroxyphosphoribosylaminopyrimidine deaminase / 5-amino-6-(5-phosphoribosylamino)uracil reductase: SHALO_0296.
Step 3: 5-Amino-6-(5'-phosphoribosylamino)uracil <=> 5-Amino-6-(5'-phospho-D-ribitylamino)uracil. 5-Amino-6-(5'-phospho-D-ribitylamino)uracil + NADP+ <=> 5-Amino-6-(5'-phosphoribosylamino)uracil + NADPH + H+ (R03458, EC 1.1.1.193). Catalysed by diaminohydroxyphosphoribosylaminopyrimidine deaminase / 5-amino-6-(5-phosphoribosylamino)uracil reductase: SHALO_0296.
Step 4: 5-Amino-6-(5'-phospho-D-ribitylamino)uracil <=> 5-Amino-6-(1-D-ribitylamino)uracil. Reaction R07280. No gene is listed for this step.
Step 5: New starting compound: D-Ribulose 5-phosphate <=> L-3,4-Dihydroxybutan-2-one 4-phosphate. D-Ribulose 5-phosphate <=> L-3,4-Dihydroxybutan-2-one 4-phosphate + Formate (R07281, EC 4.1.99.12). Catalysed by 3,4-dihydroxy 2-butanone 4-phosphate synthase: SHALO_0330; 3,4-dihydroxy 2-butanone 4-phosphate synthase / GTP cyclohydrolase II: SHALO_1171, SHALO_1492.
Step 6: 5-Amino-6-(1-D-ribitylamino)uracil + L-3,4-Dihydroxybutan-2-one 4-phosphate <=> 6,7-Dimethyl-8-(D-ribityl)lumazine. 5-Amino-6-(1-D-ribitylamino)uracil + L-3,4-Dihydroxybutan-2-one 4-phosphate <=> 6,7-Dimethyl-8-(D-ribityl)lumazine + 2 H2O + Orthophosphate (R04457, EC 2.5.1.78). Catalysed by 6,7-dimethyl-8-ribityllumazine synthase: SHALO_1493, SHALO_2190.
Step 7: 6,7-Dimethyl-8-(D-ribityl)lumazine <=> Riboflavin. 2 6,7-Dimethyl-8-(D-ribityl)lumazine <=> Riboflavin + 5-Amino-6-(1-D-ribitylamino)uracil (R00066, EC 2.5.1.9). Catalysed by riboflavin synthase: SHALO_2259.
Step 8: Riboflavin <=> FMN. ATP + Riboflavin <=> ADP + FMN (R00549, EC 2.7.1.26). Catalysed by riboflavin kinase / FMN adenylyltransferase: SHALO_1725.
Step 9: FMN <=> FAD. ATP + FMN <=> Diphosphate + FAD (R00161, EC 2.7.7.2). Catalysed by riboflavin kinase / FMN adenylyltransferase: SHALO_1725.

## Reaction sequence 50 (genes listed for only part of it)
Step 1: alpha-D-Glucose <=> alpha-D-Glucose 6-phosphate. Reaction R01786 or R02189 or R09085. No gene is listed for this step.
Step 2: alpha-D-Glucose 6-phosphate <=> D-Fructose 6-phosphate (R13199, EC 5.3.1.9). Catalysed by glucose-6-phosphate isomerase: SHALO_1395.
Step 3: D-Fructose 6-phosphate <=> D-Fructose 1,6-bisphosphate. Reaction R00756 or R05805. No gene is listed for this step.
Step 4: D-Fructose 1,6-bisphosphate <=> Glycerone phosphate + D-Glyceraldehyde 3-phosphate. Reaction R01068 (SHALO_1694), as in step 7 of reaction sequence 8.
Step 5: Glycerone phosphate <=> D-Glyceraldehyde 3-phosphate. Reaction R01015 (SHALO_0573), as in step 6 of reaction sequence 8.
Step 6: D-Glyceraldehyde 3-phosphate <=> 3-Phospho-D-glyceroyl phosphate. Reaction R01061 (SHALO_0571), as in step 5 of reaction sequence 8.
Step 7: 3-Phospho-D-glyceroyl phosphate <=> 3-Phospho-D-glycerate. Reaction R01512 (SHALO_0572), as in step 4 of reaction sequence 8.
Step 8: 3-Phospho-D-glycerate <=> 2-Phospho-D-glycerate. Reaction R01518 (SHALO_2278), as in step 3 of reaction sequence 8.
Step 9: 2-Phospho-D-glycerate <=> Phosphoenolpyruvate. Reaction R00658 (SHALO_2934), as in step 2 of reaction sequence 8.
Step 10: Phosphoenolpyruvate <=> Pyruvate. ATP + Pyruvate <=> ADP + Phosphoenolpyruvate (R00200, EC 2.7.1.40). Catalysed by pyruvate kinase: SHALO_0668.

## Reaction sequence 51 (genes listed for only part of it)
Step 1: D-Glyceraldehyde 3-phosphate + Pyruvate <=> 1-Deoxy-D-xylulose 5-phosphate. Pyruvate + D-Glyceraldehyde 3-phosphate <=> 1-Deoxy-D-xylulose 5-phosphate + CO2 (R05636, EC 2.2.1.7). Catalysed by 1-deoxy-D-xylulose-5-phosphate synthase: SHALO_0265.
Step 2: 1-Deoxy-D-xylulose 5-phosphate <=> 2-C-Methyl-D-erythritol 4-phosphate. 2-C-Methyl-D-erythritol 4-phosphate + NADP+ <=> 1-Deoxy-D-xylulose 5-phosphate + NADPH + H+ (R05688, EC 1.1.1.267). Catalysed by 1-deoxy-D-xylulose-5-phosphate reductoisomerase: SHALO_2948.
Step 3: 2-C-Methyl-D-erythritol 4-phosphate <=> 4-(Cytidine 5'-diphospho)-2-C-methyl-D-erythritol. 2-C-Methyl-D-erythritol 4-phosphate + CTP <=> 4-(Cytidine 5'-diphospho)-2-C-methyl-D-erythritol + Diphosphate (R05633, EC 2.7.7.60). Catalysed by 2-C-methyl-D-erythritol 4-phosphate cytidylyltransferase / 2-C-methyl-D-erythritol 2,4-cyclodiphosphate synthase: SHALO_2152.
Step 4: 4-(Cytidine 5'-diphospho)-2-C-methyl-D-erythritol <=> 2-Phospho-4-(cytidine 5'-diphospho)-2-C-methyl-D-erythritol. 4-(Cytidine 5'-diphospho)-2-C-methyl-D-erythritol + ATP <=> 2-Phospho-4-(cytidine 5'-diphospho)-2-C-methyl-D-erythritol + ADP (R05634, EC 2.7.1.148). Catalysed by 4-diphosphocytidyl-2-C-methyl-D-erythritol kinase: SHALO_2011.
Step 5: 2-Phospho-4-(cytidine 5'-diphospho)-2-C-methyl-D-erythritol <=> 2-C-Methyl-D-erythritol 2,4-cyclodiphosphate. 2-Phospho-4-(cytidine 5'-diphospho)-2-C-methyl-D-erythritol <=> 2-C-Methyl-D-erythritol 2,4-cyclodiphosphate + CMP (R05637, EC 4.6.1.12). Catalysed by 2-C-methyl-D-erythritol 4-phosphate cytidylyltransferase / 2-C-methyl-D-erythritol 2,4-cyclodiphosphate synthase: SHALO_2152.
Step 6: 2-C-Methyl-D-erythritol 2,4-cyclodiphosphate <=> 1-Hydroxy-2-methyl-2-butenyl 4-diphosphate. 2-C-Methyl-D-erythritol 2,4-cyclodiphosphate + 2 Reduced ferredoxin <=> 1-Hydroxy-2-methyl-2-butenyl 4-diphosphate + H2O + 2 Oxidized ferredoxin (R08689, EC 1.17.7.1). Catalysed by (E)-4-hydroxy-3-methylbut-2-enyl-diphosphate synthase: SHALO_1977. Alternatively: 1-Hydroxy-2-methyl-2-butenyl 4-diphosphate + H2O + Oxidized flavodoxin <=> 2-C-Methyl-D-erythritol 2,4-cyclodiphosphate + Reduced flavodoxin (R10859, EC 1.17.7.3). Catalysed by (E)-4-hydroxy-3-methylbut-2-enyl-diphosphate synthase: SHALO_1977.
Step 7: 1-Hydroxy-2-methyl-2-butenyl 4-diphosphate <=> Isopentenyl diphosphate. 1-Hydroxy-2-methyl-2-butenyl 4-diphosphate + 2 Reduced ferredoxin + 2 H+ <=> Isopentenyl diphosphate + 2 Oxidized ferredoxin + H2O (R05884, EC 1.17.7.4). Catalysed by 4-hydroxy-3-methylbut-2-en-1-yl diphosphate reductase: SHALO_0801.
Step 8: Isopentenyl diphosphate <=> Dimethylallyl diphosphate. Reaction R01123. No gene is listed for this step.

## Reaction sequence 52 (genes listed for only part of it)
Step 1: Oxaloacetate + Propanoyl-CoA <=> 2-Methylcitrate. 2-Methylcitrate + CoA <=> Propanoyl-CoA + Oxaloacetate + H2O (R00931, EC 2.3.3.5). Catalysed by 2-methylcitrate synthase: SHALO_1940.
Step 2: 2-Methylcitrate <=> 2-Methyl-trans-aconitate. Reaction R11263. No gene is listed for this step.
Step 3: 2-Methyl-trans-aconitate <=> (Z)-But-2-ene-1,2,3-tricarboxylate. Reaction R11264. No gene is listed for this step.
Alternative to steps 2-3: 2-Methylcitrate <=> (Z)-But-2-ene-1,2,3-tricarboxylate. 2-Methylcitrate <=> (Z)-But-2-ene-1,2,3-tricarboxylate + H2O (R04424, EC 4.2.1.79). Catalysed by 2-methylcitrate dehydratase: SHALO_1941.
Step 4: (Z)-But-2-ene-1,2,3-tricarboxylate <=> (2S,3R)-3-Hydroxybutane-1,2,3-tricarboxylate. (2S,3R)-3-Hydroxybutane-1,2,3-tricarboxylate <=> (Z)-But-2-ene-1,2,3-tricarboxylate + H2O (R04425, EC 4.2.1.99). Catalysed by aconitate hydratase 2 / 2-methylisocitrate dehydratase: SHALO_1559.
Step 5: (2S,3R)-3-Hydroxybutane-1,2,3-tricarboxylate <=> Succinate. (2S,3R)-3-Hydroxybutane-1,2,3-tricarboxylate <=> Pyruvate + Succinate (R00409, EC 4.1.3.30). Catalysed by methylisocitrate lyase: SHALO_1939.
Step 6: Succinate <=> Fumarate. Reaction R02164 (SHALO_0543, SHALO_0899, SHALO_2694, SHALO_0900, SHALO_1316, SHALO_2693, SHALO_0544, SHALO_0542), as in step 8 of reaction sequence 41.
Step 7: Fumarate <=> (S)-Malate. Reaction R01082 (SHALO_1635, SHALO_1634, SHALO_1430), as in step 9 of reaction sequence 41.
Step 8: (S)-Malate <=> Oxaloacetate. Reaction R00342 (SHALO_1420), as in step 10 of reaction sequence 41. Alternatively: Reaction R00361 (SHALO_0662), as in step 10 of reaction sequence 41.

## Reaction sequence 53 (genes listed for only part of it)
Step 1: Uroporphyrinogen III <=> Precorrin 2. Reaction R03194 (SHALO_2858, SHALO_1527), as in step 1 of reaction sequence 2.
Step 2: Precorrin 2 <=> Precorrin 3A. S-Adenosyl-L-methionine + Precorrin 2 <=> S-Adenosyl-L-homocysteine + Precorrin 3A + H+ (R03948, EC 2.1.1.130). Catalysed by precorrin-2/cobalt-factor-2 C20-methyltransferase: SHALO_1523.
Step 3: Precorrin 3A <=> Precorrin 3B. Reaction R05217. No gene is listed for this step.
Step 4: Precorrin 3B <=> Precorrin 4. S-Adenosyl-L-methionine + Precorrin 3B <=> S-Adenosyl-L-homocysteine + Precorrin 4 (R05180, EC 2.1.1.131). Catalysed by precorrin-3B C17-methyltransferase / cobalt-factor III methyltransferase: SHALO_1526.
Step 5: Precorrin 4 <=> Precorrin 5. S-Adenosyl-L-methionine + Precorrin 4 <=> S-Adenosyl-L-homocysteine + Precorrin 5 (R05181, EC 2.1.1.133). Catalysed by precorrin-4/cobalt-precorrin-4 C11-methyltransferase: SHALO_1524.
Step 6: Precorrin 5 <=> Precorrin 6X. Reaction R05219. No gene is listed for this step.
Step 7: Precorrin 6X <=> Precorrin 6Y. Precorrin 6Y + NADP+ <=> Precorrin 6X + NADPH + H+ (R05150, EC 1.3.1.54). Catalysed by precorrin-6A/cobalt-precorrin-6A reductase: SHALO_1528.

Name of this pathway: Metabolic pathways - Sulfurospirillum halorespirans
KEGG pathway shal01100
